Glycine and Serine Metabolism in Limosilactobacillus reuteri
Subsystem of Lreu_TMW1_656 (Lactobacillus_reuteri_MM41A_GEM), a genome-scale metabolic model of Limosilactobacillus reuteri. It holds 6 reactions and 14 genes.
The model file names no subsystems; reactions are grouped by the subsystem or pathway that their identifiers have in BiGG, VMH, KEGG or MetaCyc, so a group may be only a fragment of its pathway.

reaction | equation | compartment | EC | gene rule | PMID
DSERDHr: D-serine dehydrogenase | NADP+ + D-Serine <-> 2-Aminomalonate semialdehyde + H+ + NADPH | cytosol | - | HQ33_RS02650 | -
LSERDHr: L-serine dehydrogenase | NADP+ + L-Serine <-> 2-Aminomalonate semialdehyde + H+ + NADPH | cytosol | 1.1.1.276 | HQ33_RS02650 | -
GHMT2r: Glycine hydroxymethyltransferase, reversible | L-Serine + 5,6,7,8-Tetrahydrofolate <-> Glycine + H2O + 5,10-Methylenetetrahydrofolate | cytosol | 2.1.2.1 | HQ33_RS00635 or HQ33_RS01395 | -
GLYCK2: Glycerate kinase | ATP + (R)-Glycerate -> D-Glycerate 2-phosphate + ADP + H+ | cytosol | 2.7.1.165, 2.7.1.31 | HQ33_RS02465 | -
SERD_L: L-serine deaminase | L-Serine -> Ammonium + Pyruvate | cytosol | 4.3.1.15, 4.3.1.17, 4.3.1.19 | (HQ33_RS04295 and LLMG_RS08710_missing) or b3708_missing or b1814_missing or HQ33_RS04295 or b2797_missing or b3117_missing or (lp_0505_missing and HQ33_RS04295) or (HQ33_RS04295 and LAR_RS05810_missing) | -
THRD: L-threonine dehydrogenase | NAD+ + L-Threonine -> L-2-Amino-3-oxobutanoate + H+ + NADH | cytosol | 1.1.1.103 | HQ33_RS07790 or HQ33_RS08245 | -

Genes: HQ33_RS02650, HQ33_RS00635, HQ33_RS01395, HQ33_RS02465, HQ33_RS04295, LLMG_RS08710_missing, b3708_missing, b1814_missing, b2797_missing, b3117_missing, lp_0505_missing, LAR_RS05810_missing, HQ33_RS07790, HQ33_RS08245